# Cardiolipin Biosynthesis CL(a-13:0/i-14:0/i-16:0/i-15:0)[rac] (PW591982)

Organism: Bos taurus
Category: Metabolic
Propagated by homology from PW398413

## Summary
Cardiolipin (CL) is an important component of the inner mitochondrial membrane where it constitutes about 20% of the total lipid composition. It is essential for the optimal function of numerous enzymes that are involved in mitochondrial energy metabolism (Wikipedia). Cardiolipin biosynthesis occurs mainly in the mitochondria, but there also exists an alternative synthesis route for CDP-diacylglycerol that takes place in the endoplasmic reticulum. This second route may supplement this pathway. All membrane-localized enzymes are coloured dark green in the image. First, dihydroxyacetone phosphate (or glycerone phosphate) from glycolysis is used by the cytosolic enzyme glycerol-3-phosphate dehydrogenase [NAD(+)] to synthesize sn-glycerol 3-phosphate. Second, the mitochondrial outer membrane enzyme glycerol-3-phosphate acyltransferase esterifies an acyl-group to the sn-1 position of sn-glycerol 3-phosphate to form 1-acyl-sn-glycerol 3-phosphate (lysophosphatidic acid or LPA). Third, the enzyme 1-acyl-sn-glycerol-3-phosphate acyltransferase converts LPA into phosphatidic acid (PA or 1,2-diacyl-sn-glycerol 3-phosphate) by esterifying an acyl-group to the sn-2 position of the glycerol backbone. PA is then transferred to the inner mitochondrial membrane to continue cardiolipin synthesis. Fourth, magnesium-dependent phosphatidate cytidylyltransferase catalyzes the conversion of PA into CDP-diacylglycerol. Fifth, CDP-diacylglycerol--glycerol-3-phosphate 3-phosphatidyltransferase synthesizes phosphatidylglycerophosphate (PGP). Sixth, phosphatidylglycerophosphatase and protein-tyrosine phosphatase dephosphorylates PGP to form phosphatidylglycerol (PG). Last, cardiolipin synthase catalyzes the synthesis of cardiolipin by transferring a phosphatidyl group from a second CDP-diacylglycerol to PG. It requires a divalent metal cation cofactor.

## Reactions among these elements
1. Dihydroxyacetone phosphate + NADH => Glycerol 3-phosphate + NAD; enzyme: Glycerol-3-phosphate dehydrogenase [NAD(+)], cytoplasmic (GPD1)
2. Anteisotridecanoyl-CoA + Glycerol 3-phosphate => Coenzyme A + LysoPA(a-13:0/0:0); enzyme: Glycerol-3-phosphate acyltransferase
3. LysoPA(a-13:0/0:0) + Isotetradecanoyl-CoA => PA(a-13:0/i-14:0) + Coenzyme A; enzyme: 1-Acyl-sn-glycerol-3-phosphate acyltransferase epsilon
4. Cytidine triphosphate + PA(a-13:0/i-14:0) => Pyrophosphate + CDP-DG(a-13:0/i-14:0); enzyme: Phosphatidate cytidylyltransferase 2
5. CDP-DG(a-13:0/i-14:0) + Glycerol 3-phosphate => PGP(a-13:0/i-14:0) + Cytidine monophosphate; enzyme: CDP-diacylglycerol--glycerol-3-phosphate 3-phosphatidyltransferase, mitochondrial

## Proteins
Glycerol-3-phosphate dehydrogenase [NAD(+)], cytoplasmic (GPD1, Q5EA88); Glycerol-3-phosphate dehydrogenase [NAD(+)], cytoplasmic (GPD1, Q2HJE6); Phosphatidate cytidylyltransferase 2 (CDS2, A0JNC1); CDP-diacylglycerol--glycerol-3-phosphate 3-phosphatidyltransferase, mitochondrial (PGS1, Q2KJ28); Glycerol-3-phosphate acyltransferase; 1-Acyl-sn-glycerol-3-phosphate acyltransferase epsilon; Phosphatidylglycerophosphatase and protein-tyrosine phosphatase 1; Cardiolipin synthase

## Genes in the diagram
GPAM, AGPAT4, PTPMT1, CRLS1

## Metabolites
Anteisotridecanoyl-CoA; CDP-DG(a-13:0/i-14:0); CDP-DG(i-16:0/i-15:0); Coenzyme A; Cytidine monophosphate; Cytidine triphosphate; Dihydroxyacetone phosphate; Glycerol 3-phosphate; Hydrogen Ion; Isotetradecanoyl-CoA; LysoPA(a-13:0/0:0); NAD; NADH; PA(a-13:0/i-14:0); PG(16:0/16:0); PGP(a-13:0/i-14:0); Phosphate; Pyrophosphate; Water